Transport, peroxisomal in an organism or community that the file does not name
Subsystem of RECON4_modified (SysBioChalmers/EnzymeConstrained_humanModels), a genome-scale metabolic model of an organism or community that the file does not name. It holds 200 reactions and 36 genes.

- (4Z,7Z,10Z,13Z,16Z,19Z)-docosahexaenoyl-CoA [cytosol] <=> (4Z,7Z,10Z,13Z,16Z,19Z)-docosahexaenoyl-CoA [peroxisome]. HMR_2514, no gene assigned.
- (4Z,7Z,10Z,13Z,16Z)-docosapentaenoyl-CoA [cytosol] <=> (4Z,7Z,10Z,13Z,16Z)-docosapentaenoyl-CoA [peroxisome]. HMR_2412, no gene assigned.
- acetyl-CoA [cytosol] <=> acetyl-CoA [peroxisome]. HMR 3106, no gene assigned.
- phytanic acid [cytosol] => phytanic acid [peroxisome]. HMR 3478, no gene assigned.
- phytanoyl-CoA [cytosol] <=> phytanoyl-CoA [peroxisome]. HMR_3481, no gene assigned.
- 4(R),8-dimethyl-nonanoyl-CoA [cytosol] <=> 4(R),8-dimethyl-nonanoyl-CoA [peroxisome]. HMR_3517, no gene assigned.
- activation-ppara [cytosol] => activation-ppara [peroxisome]. HMR_0028, encoded by ACOX1 or PEX11A.
- 3alpha,7alpha,12alpha-trihydroxy-5beta-cholestanate [cytosol] + ATP [cytosol] + H2O [cytosol] => 3alpha,7alpha,12alpha-trihydroxy-5beta-cholestanate [peroxisome] + ADP [cytosol] + Pi [cytosol]. HMR_1622, no gene assigned.
- 3alpha,7alpha,12alpha-trihydroxy-5beta-cholestanate [cytosol] <=> 3alpha,7alpha,12alpha-trihydroxy-5beta-cholestanate [peroxisome]. HMR 1623, no gene assigned.
- 3alpha,7alpha,12alpha-trihydroxy-5beta-cholestanate [mitochondria] <=> 3alpha,7alpha,12alpha-trihydroxy-5beta-cholestanate [peroxisome]. Lipid, Flip-Flop Intracellular Transport (EC 2.3.1.21), no gene assigned. PMID 12840657.
- 25(R)THCA-CoA [cytosol] <=> 25(R)THCA-CoA [peroxisome]. 7Alpha-Hydroxycholest-4-En-3-One 12Alpha-Hydroxylase (EC 1.14.13.95), encoded by CYP8B1.
- cholate [peroxisome] => cholate [cytosol]. Cholate Coenzyme A Ligase (EC 6.2.1.7), encoded by SLC27A5 or SLC27A2.
- 3alpha,7alpha-dihydroxy-5beta-cholestanate [cytosol] + ATP [cytosol] + H2O [cytosol] <=> 3alpha,7alpha-dihydroxy-5beta-cholestanate [peroxisome] + ADP [cytosol] + Pi [cytosol]. HMR_1696, no gene assigned.
- 3alpha,7alpha-dihydroxy-5beta-cholestanate [mitochondria] <=> 3alpha,7alpha-dihydroxy-5beta-cholestanate [peroxisome]. Lipid, Flip-Flop Intracellular Transport (EC 4.1.1.34), no gene assigned. PMID 12840657.
- 25(R)DHCA-CoA [cytosol] <=> 25(R)DHCA-CoA [peroxisome]. HMR 1701, no gene assigned.
- 25(R)DHCA-CoA [endoplasmic reticulum] + 2 ATP [endoplasmic reticulum] + 2 H2O [endoplasmic reticulum] => 25(R)DHCA-CoA [peroxisome] + 2 ADP [endoplasmic reticulum] + 2 Pi [endoplasmic reticulum]. HMR_1702, no gene assigned.
- 25(R)TetraHCA-CoA [cytosol] => 25(R)TetraHCA-CoA [peroxisome]. HMR 1758, no gene assigned.
- 3,7,24THCA-CoA [cytosol] => 3,7,24THCA-CoA [peroxisome]. HMR 1759, no gene assigned.
- deoxycholoyl-CoA [cytosol] <=> deoxycholoyl-CoA [peroxisome]. HMR_1836, no gene assigned.
- GSH [cytosol] => GSH [peroxisome]. HMR_9014, no gene assigned.
- GO3P [peroxisome] => GO3P [cytosol]. HMR_0707, no gene assigned.
- leukotriene B4 [cytosol] <=> leukotriene B4 [peroxisome]. HMR 1104, no gene assigned.
- 20-COOH-LTB4 [cytosol] <=> 20-COOH-LTB4 [peroxisome]. HMR 1135, no gene assigned.
- 5-oxo-6-trans-LTB4 [cytosol] <=> 5-oxo-6-trans-LTB4 [peroxisome]. HMR_1144, no gene assigned.
- 3-oxo-10(R)-hydroxy-octadeca-(6E,8E,12Z)-trienoate [cytosol] <=> 3-oxo-10(R)-hydroxy-octadeca-(6E,8E,12Z)-trienoate [peroxisome]. HMR_1172, no gene assigned.
- 5-oxo-(6E)-12-epi-LTB4 [cytosol] <=> 5-oxo-(6E)-12-epi-LTB4 [peroxisome]. HMR_1188, no gene assigned.
- 3-oxo-10(S)-hydroxy-octadeca-(6E,8E,12Z)-trienoate [cytosol] <=> 3-oxo-10(S)-hydroxy-octadeca-(6E,8E,12Z)-trienoate [peroxisome]. HMR_1214, no gene assigned.
- 20-COOH-10,11-dihydro-LTB4 [cytosol] <=> 20-COOH-10,11-dihydro-LTB4 [peroxisome]. HMR 1242, no gene assigned.
- 10,11-dihydro-LTB4-CoA [cytosol] => 10,11-dihydro-LTB4-CoA [peroxisome]. HMR_1268, no gene assigned.
- 10,11-dihydro-12-epi-LTB4 [cytosol] <=> 10,11-dihydro-12-epi-LTB4 [peroxisome]. HMR 1283, no gene assigned.
- leukotriene E4 [cytosol] => leukotriene E4 [peroxisome]. HMR_1286, no gene assigned.
- (R)-mevalonate [cytosol] <=> (R)-mevalonate [peroxisome]. HMR_1443, no gene assigned.
- estrone-2,3-quinone [cytosol] <=> estrone-2,3-quinone [peroxisome]. HMR_2067, no gene assigned.
- estrone-3,4-quinone [cytosol] <=> estrone-3,4-quinone [peroxisome]. HMR_2082, no gene assigned.
- 17beta-estradiol-3,4-quinone [cytosol] <=> 17beta-estradiol-3,4-quinone [peroxisome]. HMR_2093, no gene assigned.
- 17beta-estradiol-2,3-quinone [cytosol] <=> 17beta-estradiol-2,3-quinone [peroxisome]. HMR_2104, no gene assigned.
- (6Z,9Z,12Z,15Z,18Z)-tetracosapentaenoyl-CoA [cytosol] <=> (6Z,9Z,12Z,15Z,18Z)-tetracosapentaenoyl-CoA [peroxisome]. HMR_2407, encoded by ABCD1.
- (6Z,9Z,12Z,15Z,18Z,21Z)-tetracosahexaenoyl-CoA [cytosol] <=> (6Z,9Z,12Z,15Z,18Z,21Z)-tetracosahexaenoyl-CoA [peroxisome]. HMR_2509, encoded by ABCD1.
- 5-oxo-EPE [cytosol] <=> 5-oxo-EPE [peroxisome]. HMR_2547, no gene assigned.
- EPA [cytosol] <=> EPA [peroxisome]. HMR_2575, no gene assigned.
- ATP [cytosol] + H2O [cytosol] + propanoyl-CoA [cytosol] => ADP [cytosol] + Pi [cytosol] + propanoyl-CoA [peroxisome]. HMR_3008, encoded by IDH3G or PDZD4 or ABCD1 or SLC6A8 or PNCK or DUSP9 or SSR4 or SRPK3 or BCAP31 or PLXNB3 or L1CAM or ENSG00000215151.
- propanoyl-CoA [cytosol] <=> propanoyl-CoA [peroxisome]. HMR_5362, no gene assigned.
- ATP [cytosol] + H2O [cytosol] + palmitoyl-CoA [cytosol] => ADP [cytosol] + palmitoyl-CoA [peroxisome] + Pi [cytosol]. HMR_3011, encoded by IDH3G or PDZD4 or ABCD1 or SLC6A8 or PNCK or DUSP9 or SSR4 or SRPK3 or BCAP31 or PLXNB3 or L1CAM or ENSG00000215151.
- palmitoyl-CoA [cytosol] <=> palmitoyl-CoA [peroxisome]. Fatty Acid Intracellular Transport, no gene assigned.
- ATP [cytosol] + H2O [cytosol] + linoleoyl-CoA [cytosol] => ADP [cytosol] + linoleoyl-CoA [peroxisome] + Pi [cytosol]. HMR_3013, encoded by IDH3G or PDZD4 or ABCD1 or SLC6A8 or PNCK or DUSP9 or SSR4 or SRPK3 or BCAP31 or PLXNB3 or L1CAM or ENSG00000215151.
- arachidonyl-CoA [cytosol] + ATP [cytosol] + H2O [cytosol] => ADP [cytosol] + arachidonyl-CoA [peroxisome] + Pi [cytosol]. HMR_3014, encoded by IDH3G or PDZD4 or ABCD1 or SLC6A8 or PNCK or DUSP9 or SSR4 or SRPK3 or BCAP31 or PLXNB3 or L1CAM or ENSG00000215151.
- arachidonyl-CoA [cytosol] <=> arachidonyl-CoA [peroxisome]. Fatty Acid Intracellular Transport (EC 2.3.1.21), no gene assigned.
- (13Z)-eicosenoyl-CoA [cytosol] + ATP [cytosol] + H2O [cytosol] => (13Z)-eicosenoyl-CoA [peroxisome] + ADP [cytosol] + Pi [cytosol]. HMR_3017, encoded by IDH3G or PDZD4 or ABCD1 or SLC6A8 or PNCK or DUSP9 or SSR4 or SRPK3 or BCAP31 or PLXNB3 or L1CAM or ENSG00000215151.
- tricosanoyl-CoA [cytosol] <=> tricosanoyl-CoA [peroxisome]. HMR 3018, encoded by ABCD1.
- tetracosanoyl-CoA [cytosol] <=> tetracosanoyl-CoA [peroxisome]. HMR_3019, encoded by ABCD1.
- (15Z)-tetracosenoyl-CoA [cytosol] => (15Z)-tetracosenoyl-CoA [peroxisome]. HMR_3020, encoded by ABCD1.
- 12,15,18,21-tetracosatetraenoyl-CoA [cytosol] <=> 12,15,18,21-tetracosatetraenoyl-CoA [peroxisome]. HMR 3021, encoded by ABCD1.
- hexacosanoyl-CoA [cytosol] <=> hexacosanoyl-CoA [peroxisome]. HMR_3022, encoded by ABCD1.
- hexacosenoyl-CoA [cytosol] => hexacosenoyl-CoA [peroxisome]. HMR 3023, encoded by ABCD1.
- (9Z,12Z,15Z,18Z,21Z)-tetracosapentaenoyl-CoA [cytosol] <=> (9Z,12Z,15Z,18Z,21Z)-tetracosapentaenoyl-CoA [peroxisome]. HMR_3024, encoded by ABCD1.
- (9Z,12Z,15Z,18Z)-tetracosatetraenoyl-CoA [cytosol] <=> (9Z,12Z,15Z,18Z)-tetracosatetraenoyl-CoA [peroxisome]. HMR_3025, encoded by ABCD1.
- AMP [peroxisome] + ATP [cytosol] => AMP [cytosol] + ATP [peroxisome]. HMR_3473, encoded by SLC25A17.
- glycine [cytosol] <=> glycine [peroxisome]. HMR_3848, no gene assigned.
- sarcosine [cytosol] <=> sarcosine [peroxisome]. HMR_3850, no gene assigned.
- formaldehyde [cytosol] <=> formaldehyde [peroxisome]. HMR 3867, no gene assigned.
- H2O2 [cytosol] <=> H2O2 [peroxisome]. HMR_3947, no gene assigned.
- DHAP [cytosol] <=> DHAP [peroxisome]. HMR_4393, no gene assigned.
- serine [cytosol] <=> serine [peroxisome]. HMR_4468, no gene assigned.
- hydroxypyruvate [cytosol] <=> hydroxypyruvate [peroxisome]. HMR_4469, no gene assigned.
- xanthine [cytosol] <=> xanthine [peroxisome]. HMR_4647, no gene assigned.
- alanine [cytosol] <=> alanine [peroxisome]. HMR 4790, encoded by TP250.
- H2O [cytosol] <=> H2O [peroxisome]. HMR_4890, no gene assigned.
- O2 [cytosol] <=> O2 [peroxisome]. HMR_4900, no gene assigned.
- ADP [cytosol] + ATP [peroxisome] <=> ADP [peroxisome] + ATP [cytosol]. HMR_4908, no gene assigned.
- CoA [cytosol] <=> CoA [peroxisome]. HMR_4915, no gene assigned.
- CO2 [cytosol] <=> CO2 [peroxisome]. HMR_4924, no gene assigned.
- H+ [cytosol] + pyruvate [cytosol] <=> H+ [peroxisome] + pyruvate [peroxisome]. HMR_4930, encoded by SLC16A8 or SLC16A6 or SLC16A7 or SLC16A3 or SLC16A1 or SLC16A4 or SLC16A5.
- taurine [cytosol] <=> taurine [peroxisome]. HMR_4986, no gene assigned.
- Na+ [cytosol] + taurine [cytosol] <=> Na+ [peroxisome] + taurine [peroxisome]. HMR_5452, encoded by SLC6A6.
- H+ [cytosol] + Pi [cytosol] <=> H+ [peroxisome] + Pi [peroxisome]. HMR_5344, no gene assigned.
- PPi [cytosol] <=> PPi [peroxisome]. HMR_5346, no gene assigned.
- Na+ [cytosol] <=> Na+ [peroxisome]. HMR_5453, no gene assigned.
- spermine [cytosol] <=> spermine [peroxisome]. HMR_6928, no gene assigned.
- spermidine [cytosol] <=> spermidine [peroxisome]. HMR_6937, no gene assigned.
- succinate [cytosol] <=> succinate [peroxisome]. HMR_6987, no gene assigned.
- acylglycerone-phosphate [cytosol] <=> acylglycerone-phosphate [peroxisome]. HMR_7590, no gene assigned.
- alkyl-glycerone-3-phosphate [cytosol] <=> alkyl-glycerone-3-phosphate [peroxisome]. HMR_7596, no gene assigned.
- D-alanine [cytosol] => D-alanine [peroxisome]. HMR_7646, encoded by SLC36A1.
- glycolate [cytosol] => glycolate [peroxisome]. HMR_7705, no gene assigned.
- glyoxalate [cytosol] <=> glyoxalate [peroxisome]. HMR_7707, no gene assigned.
- NAD+ [peroxisome] => NAD+ [cytosol]. HMR_7771, no gene assigned.
- NADH [cytosol] => NADH [peroxisome]. HMR_7775, no gene assigned.
- NADP+ [peroxisome] => NADP+ [cytosol]. HMR_7777, no gene assigned.
- NADPH [cytosol] => NADPH [peroxisome]. HMR_7779, no gene assigned.
- ADP [cytosol] <=> ADP [peroxisome]. HMR_7782, no gene assigned.
- AMP [cytosol] <=> AMP [peroxisome]. HMR_7783, no gene assigned.
- ATP [cytosol] <=> ATP [peroxisome]. HMR_7785, no gene assigned.
- FADH2 [cytosol] <=> FADH2 [peroxisome]. HMR_7788, no gene assigned.
- FAD [cytosol] <=> FAD [peroxisome]. HMR_7790, no gene assigned.
- AKG [cytosol] <=> AKG [peroxisome]. HMR_7797, no gene assigned.
- lysine [cytosol] => lysine [peroxisome]. HMR_8016, no gene assigned.
- 1-piperideine-6-carboxylate [cytosol] <=> 1-piperideine-6-carboxylate [peroxisome]. HMR_8020, no gene assigned.
- O2- [cytosol] <=> O2- [peroxisome]. HMR_8414, no gene assigned.
- 1-alkyldihydroxyacetone-phosphate [cytosol] <=> 1-alkyldihydroxyacetone-phosphate [peroxisome]. HMR_8422, no gene assigned.
- hypoxanthine [cytosol] => hypoxanthine [peroxisome]. HMR_8754, no gene assigned.
- ethanol [cytosol] <=> ethanol [peroxisome]. HMR_8756, no gene assigned.
- urate [peroxisome] => urate [cytosol]. HMR_8860, no gene assigned.
- NH3 [cytosol] <=> NH3 [peroxisome]. HMR_8926, no gene assigned.
- D-arginine [cytosol] <=> D-arginine [peroxisome]. HMR_9181, no gene assigned.
- acetate [peroxisome] <=> acetate [cytosol]. HMR_9679, no gene assigned.
- OAA [peroxisome] <=> OAA [cytosol]. Oxaloacetate transport, glycosomal, no gene assigned.
- acetoacetate [cytosol] <=> acetoacetate [peroxisome]. Acetoacetate Intracellular Transport Unknown Mechanism (EC 2.3.1.16), no gene assigned.
- (7Z,10Z,13Z,16Z)-docosatetraenoyl-CoA [cytosol] <=> (7Z,10Z,13Z,16Z)-docosatetraenoyl-CoA [peroxisome]. Fatty Acid Intracellular Transport, no gene assigned.
- eicosanoyl-CoA [cytosol] <=> eicosanoyl-CoA [peroxisome]. Fatty Acid Intracellular Transport, no gene assigned.
- (7Z,10Z,13Z,16Z,19Z)-docosapentaenoyl-CoA [cytosol] <=> (7Z,10Z,13Z,16Z,19Z)-docosapentaenoyl-CoA [peroxisome]. Fatty Acid Intracellular Transport, no gene assigned.
- 4,8-dimethylnonanoylcarnitine [peroxisome] <=> 4,8-dimethylnonanoylcarnitine [mitochondria]. Carnitine Transport Peroxisome to Mitochondria, no gene assigned. PMID 12814641, 15464416.
- glycochenodeoxycholate [peroxisome] <=> glycochenodeoxycholate [cytosol]. Bile Acid Intracellular Transport (EC 1.14.19.1), no gene assigned.
- farnesyl-PP [peroxisome] <=> farnesyl-PP [cytosol]. Lipid, Flip-Flop Intracellular Transport (EC 6.3.2.17), no gene assigned. PMID 12840657.
- farnesyl-PP [peroxisome] <=> farnesyl-PP [endoplasmic reticulum]. Lipid, Flip-Flop Intracellular Transport (EC 6.3.2.17), no gene assigned. PMID 12121718, 12840657, 14713247.
- glycocholate [peroxisome] <=> glycocholate [cytosol]. Bile Acid Intracellular Transport, no gene assigned.
- (2E)-hexadecenoyl-CoA [cytosol] <=> (2E)-hexadecenoyl-CoA [peroxisome]. Transport of Trans-Hexadec-2-Enoyl Coenzyme A, no gene assigned.
- HMG-CoA [cytosol] <=> HMG-CoA [peroxisome]. Hydroxymethylglutaryl Coenzyme A Reversible Peroxisomal Transport, no gene assigned. PMID 14713247.
- H+ [cytosol] <=> H+ [peroxisome]. H Transporter, Peroxisome, no gene assigned.
- NADH [peroxisome] => NADH [cytosol]. Transport of NAD, Peroxisome, no gene assigned.
- NH4+ [cytosol] <=> NH4+ [peroxisome]. Transport of Ammonium ion, Peroxisomal (EC 2.7.4.6), no gene assigned.
- octanoyl-CoA [cytosol] <=> octanoyl-CoA [peroxisome]. Fatty Acid Intracellular Transport, no gene assigned.
- oleoyl-CoA [cytosol] <=> oleoyl-CoA [peroxisome]. Fatty Acid Intracellular Transport, no gene assigned.
- oxalate [peroxisome] => oxalate [cytosol]. Oxalate Transport Out of Peroxisome (EC 4.1.1.23), no gene assigned. PMID 15240345.
- Pi [cytosol] <=> Pi [peroxisome]. Phosphate Transporter, Peroxisome (EC 2.4.1.198), no gene assigned.
- 2(S)-pristanal [peroxisome] <=> 2(S)-pristanal [cytosol]. Transport of Pristanal, Peroxisomal, no gene assigned.
- pristanic acid [peroxisome] <=> pristanic acid [cytosol]. Transport of Pristanic Acid, Peroxisomal (EC 1.13.11.27), no gene assigned.
- R Total [cytosol] <=> R Total [peroxisome]. Fatty Acid Intracellular Transport, no gene assigned.
- 4,8 Dimethylnonanoyl Coenzyme A [cytosol] <=> 4,8 Dimethylnonanoyl Coenzyme A [peroxisome]. Sterol Carrier Protein 2 (EC 1.5.1.10), encoded by SCP2. PMID 1703300.
- stearoyl-CoA [cytosol] <=> stearoyl-CoA [peroxisome]. Fatty Acid Intracellular Transport (EC 2.4.99.7), no gene assigned.
- taurocholate [peroxisome] <=> taurocholate [cytosol]. Bile Acid Intracellular Transport (EC 3.2.1.26), no gene assigned.
- taurochenodeoxycholate [peroxisome] <=> taurochenodeoxycholate [cytosol]. Bile Acid Intracellular Transport, no gene assigned.
- (5Z,8Z,11Z,14Z,17Z)-eicosapentaenoyl-CoA [cytosol] <=> (5Z,8Z,11Z,14Z,17Z)-eicosapentaenoyl-CoA [peroxisome]. Fatty Acid Intracellular Transport, no gene assigned.
- lanosterol [endoplasmic reticulum] => lanosterol [peroxisome]. Postulated Transport Reaction, no gene assigned. PMID 11023036, 12739169, 12856180, 12883891, 1554704, 18021224, 4553030, 793184, 8725559, 8781017.
- 25(R)DHCA-CoA [endoplasmic reticulum] + ATP [endoplasmic reticulum] + H2O [endoplasmic reticulum] => 25(R)DHCA-CoA [peroxisome] + ADP [endoplasmic reticulum] + H+ [endoplasmic reticulum] + Pi [endoplasmic reticulum]. Postulated Transport Reaction, no gene assigned. PMID 12543708, 17034878.
- 25(R)THCA-CoA [endoplasmic reticulum] + ATP [endoplasmic reticulum] + H2O [endoplasmic reticulum] => 25(R)THCA-CoA [peroxisome] + ADP [endoplasmic reticulum] + H+ [endoplasmic reticulum] + Pi [endoplasmic reticulum]. Postulated Transport Reaction, no gene assigned. PMID 12543708, 17034878.
- AKG [cytosol] + isocitrate [mitochondria] <=> AKG [mitochondria] + isocitrate [cytosol]. Mitochondrial Carrier (Mc) Tcdb:2.A.29.7.2, encoded by SLC25A1. PMID 14598172, 16919238, 17173541, 18406340, 8132483.
- isocitrate [cytosol] <=> isocitrate [peroxisome]. HMR_6986, no gene assigned.
- AKG [cytosol] + isocitrate [peroxisome] => AKG [peroxisome] + isocitrate [cytosol]. HMR_0713, encoded by HIF1A.
- arachidonate [cytosol] + ATP [cytosol] + H2O [cytosol] => ADP [cytosol] + arachidonate [peroxisome] + H+ [cytosol] + Pi [cytosol]. ATP-Binding Cassette (ABC) Tcdb:3.A.1.203.3, encoded by ABCD1. PMID 18619829.
- ATP [cytosol] + H2O [cytosol] + propanoyl-CoA [cytosol] => ADP [cytosol] + H+ [cytosol] + Pi [cytosol] + propanoyl-CoA [peroxisome]. ATP-Binding Cassette (ABC) Tcdb:3.A.1.203.3, encoded by ABCD1. PMID 18619829.
- ATP [cytosol] + H2O [cytosol] + linoleoyl-CoA [cytosol] => ADP [cytosol] + H+ [cytosol] + linoleoyl-CoA [peroxisome] + Pi [cytosol]. ATP-Binding Cassette (ABC) Tcdb:3.A.1.203.3, encoded by ABCD1. PMID 18619829.
- arachidonyl-CoA [cytosol] + ATP [cytosol] + H2O [cytosol] => ADP [cytosol] + arachidonyl-CoA [peroxisome] + H+ [cytosol] + Pi [cytosol]. ATP-Binding Cassette (ABC) Tcdb:3.A.1.203.3, encoded by ABCD1. PMID 18619829.
- 3alpha,7alpha,12alpha-trihydroxy-5beta-cholestanate [cytosol] + ATP [cytosol] + H2O [cytosol] => 3alpha,7alpha,12alpha-trihydroxy-5beta-cholestanate [peroxisome] + ADP [cytosol] + H+ [cytosol] + Pi [cytosol]. ATP-Binding Cassette (ABC) Tcdb:3.A.1.203.1, encoded by ABCD3. PMID 17173541.
- 3alpha,7alpha-dihydroxy-5beta-cholestanate [cytosol] + ATP [cytosol] + H2O [cytosol] => 3alpha,7alpha-dihydroxy-5beta-cholestanate [peroxisome] + ADP [cytosol] + H+ [cytosol] + Pi [cytosol]. ATP-Binding Cassette (ABC) Tcdb:3.A.1.203.1, encoded by ABCD3. PMID 17173541.
- ATP [cytosol] + H2O [cytosol] + palmitoyl-CoA [cytosol] => ADP [cytosol] + H+ [cytosol] + palmitoyl-CoA [peroxisome] + Pi [cytosol]. Transport of Palmitoylcoa into Peroxisomes, encoded by ABCD1. PMID 18854420, 17039367.
- O-acetylcarnitine [peroxisome] <=> O-acetylcarnitine [cytosol]. Transport of Acetylcarnitine from Peroxisomes to Cytosol, encoded by SLC25A20.
- 4,8-dimethylnonanoylcarnitine [peroxisome] <=> 4,8-dimethylnonanoylcarnitine [cytosol]. Transport of Dimethylnonanoylcarnitine from Peroxisomes to Cytosol, encoded by SLC25A20.
- (4Z,7Z,10Z,13Z,16Z)-docosapentaenoyl-CoA [cytosol] + ATP [cytosol] + H2O [cytosol] => (4Z,7Z,10Z,13Z,16Z)-docosapentaenoyl-CoA [peroxisome] + ADP [cytosol] + H+ [cytosol] + Pi [cytosol]. Transport of Docosapentenoylcoa into Peroxisomes., encoded by ABCD1 and ABCD2. PMID 18854420.
- ATP [cytosol] + H2O [cytosol] + 13-Docosenoyl Coenzyme A [cytosol] => ADP [cytosol] + H+ [cytosol] + Pi [cytosol] + 13-Docosenoyl Coenzyme A [peroxisome]. Transport of 13-Docosenoylcoa into Peroxisomes, encoded by ABCD1 and ABCD2. PMID 18854420.
- ATP [cytosol] + docosanoyl-CoA [cytosol] + H2O [cytosol] => ADP [cytosol] + docosanoyl-CoA [peroxisome] + H+ [cytosol] + Pi [cytosol]. Transport of Behenoylcoa into Peroxisomes, encoded by ABCD1 and ABCD2. PMID 18854420.
- ATP [cytosol] + H2O [cytosol] + tetracosanoyl-CoA [cytosol] => ADP [cytosol] + H+ [cytosol] + Pi [cytosol] + tetracosanoyl-CoA [peroxisome]. Transport of Lignocericyl Coenzyme A from Cytosol to Peroxisome., encoded by ABCD1 and ABCD2. PMID 17039367, 11248239, 18854420.
- (15Z)-tetracosenoyl-CoA [cytosol] + ATP [cytosol] + H2O [cytosol] => (15Z)-tetracosenoyl-CoA [peroxisome] + ADP [cytosol] + H+ [cytosol] + Pi [cytosol]. Transport of Nervonylcoa into Peroxisomes, encoded by ABCD1 and ABCD2. PMID 18854420.
- ATP [cytosol] + H2O [cytosol] + phytanoyl-CoA [cytosol] => ADP [cytosol] + H+ [cytosol] + phytanoyl-CoA [peroxisome] + Pi [cytosol]. Transport of Phytanoylcoa from Cytosol to Peroxisomes., encoded by ABCD3. PMID 11356164.
- ATP [cytosol] + H2O [cytosol] + stearoyl-CoA [cytosol] => ADP [cytosol] + H+ [cytosol] + Pi [cytosol] + stearoyl-CoA [peroxisome]. Transport of Stearoyl Coenzyme A from Cytosol to Peroxisomes, encoded by ABCD1.
- (6Z,9Z,12Z,15Z)-octadecatetraenoyl-CoA [cytosol] + ATP [cytosol] + H2O [cytosol] => ADP [cytosol] + H+ [cytosol] + Pi [cytosol] + (6Z,9Z,12Z,15Z)-octadecatetraenoyl-CoA [peroxisome]. Transport of Stearidonylcoa into Peroxisomes., encoded by ABCD1.
- malate [peroxisome] <=> malate [cytosol]. Transport Reaction for Malate, no gene assigned. PMID 17173541.
- NAD+ [cytosol] <=> NAD+ [peroxisome]. Transport of NAD into Peroxisome, no gene assigned.
- lithocholate [peroxisome] <=> lithocholate [cytosol]. Transport of Lithocholate, Intracellular, no gene assigned.
- hexanoyl-CoA [peroxisome] <=> hexanoyl-CoA [cytosol]. Transport of Hexanoate, Peroxisome, no gene assigned.
- Na+ [cytosol] + L-pipecolate [cytosol] <=> L-pipecolate [peroxisome] + Na+ [peroxisome]. Transport of L-Pipecolic Acid by Sodium Symport, Intracellular, no gene assigned. PMID 7464982.
- Lysophosphatidic Acid [peroxisome] <=> Lysophosphatidic Acid [cytosol]. Intracellular Transport of Lysophosphatidic Acid, no gene assigned.
- Hexanoate (N-C6:0) [peroxisome] <=> Hexanoate (N-C6:0) [cytosol]. Transport of Hexanoate (N-C6:0), Peroxisome, no gene assigned.
- taurolithocholate [cytosol] <=> taurolithocholate [peroxisome]. Transprot of Taurolithocholate, Peroxisomal, no gene assigned.
- 3-Hydroxy-Adipate [peroxisome] => 3-Hydroxy-Adipate [cytosol]. Transport of 3-Hydroxy-Adipate, Peroxisomal, no gene assigned. PMID 2739576.
- 3-Hydroxy-Sebacic Acid [peroxisome] => 3-Hydroxy-Sebacic Acid [cytosol]. Transportof 3-Hydroxy-Sebacic Acid, Peroxisomal, no gene assigned. PMID 8295400, 14708889, 1444166.
- 3-Hydoxy-Suberic Acid [peroxisome] => 3-Hydoxy-Suberic Acid [cytosol]. Transport of 3-Hydoxy-Suberic Acid, Peroxisomal, no gene assigned. PMID 2001377.
- 5-guanidino-2-oxopentanoate [peroxisome] <=> 5-guanidino-2-oxopentanoate [cytosol]. Transport of 5-Guanidino-2-Oxopentanoic Acid, Peroxisomal, no gene assigned.
- 5-amino-2-oxopentanoic acid [peroxisome] <=> 5-amino-2-oxopentanoic acid [cytosol]. Transport of 5-Amino-2-Oxopentanoic Acid, Peroxisome, no gene assigned.
- choloyl-CoA [cytosol] <=> choloyl-CoA [peroxisome]. HMR_1656, no gene assigned.
- choloyl-CoA [peroxisome] <=> choloyl-CoA [cytosol]. Postulated Transport Reaction, no gene assigned. PMID 10884298, 6469982.
- ATP [cytosol] + choloyl-CoA [cytosol] + H2O [cytosol] => ADP [cytosol] + choloyl-CoA [peroxisome] + H+ [cytosol] + Pi [cytosol]. ATP-Binding Cassette (ABC) Tcdb:3.A.1.203.3, encoded by ABCD1. PMID 18619829.
- chenodeoxycholoyl-CoA [cytosol] <=> chenodeoxycholoyl-CoA [peroxisome]. HMR_1717, no gene assigned.
- chenodeoxycholoyl-CoA [peroxisome] <=> chenodeoxycholoyl-CoA [cytosol]. Postulated Transport Reaction, no gene assigned. PMID 10884298, 6469982.
- H+ [cytosol] + L-lactate [cytosol] <=> H+ [peroxisome] + L-lactate [peroxisome]. HMR_3007, encoded by SLC16A1.
- H+ [peroxisome] + L-lactate [peroxisome] <=> H+ [cytosol] + L-lactate [cytosol]. Major Facilitator (Mfs) Tcdb:2.A.1.13.1, encoded by SLC16A1 or SLC16A1. PMID 12739169, 18305372.
- L-lactate [peroxisome] => L-lactate [cytosol]. Lactate Transport, no gene assigned.
- L-carnitine [cytosol] <=> L-carnitine [peroxisome]. HMR_3026, encoded by SLC22A5.
- L-carnitine [cytosol] + L-palmitoylcarnitine [peroxisome] <=> L-carnitine [peroxisome] + L-palmitoylcarnitine [cytosol]. Facilitated Diffusion, no gene assigned. PMID 14598172, 1735445, 18406340, 1988962, 2351134, 2355017, 6361812, 7892212, 8132483.
- L-carnitine [peroxisome] + malonyl-carnitin [cytosol] => L-carnitine [cytosol] + malonyl-carnitin [peroxisome]. Facilitated Diffusion, no gene assigned. PMID 14598172, 1735445, 18406340, 1988962, 2351134, 2355017, 6361812, 7892212, 8132483.
- L-carnitine [cytosol] + linoleic-carnitine [peroxisome] => L-carnitine [peroxisome] + linoleic-carnitine [cytosol]. Facilitated Diffusion, no gene assigned. PMID 14598172, 1735445, 18406340, 1988962, 2351134, 2355017, 6361812, 7892212, 8132483.
- butyryl-CoA + L-carnitine <=> CoA + O-butanoylcarnitine in the peroxisome. Esterification of Butyrylcoa to Butyrylcarnitine for Transport, encoded by CROT. PMID 11356164.
- O-butanoylcarnitine [peroxisome] <=> O-butanoylcarnitine [cytosol]. Transport of Bytyrylcarnitine from Peroxisomes, encoded by SLC25A20.
- hexanoyl-CoA + L-carnitine <=> CoA + Hexanoyl Carnitine in the peroxisome. Esterification of Of Hexanoylcoa for Transport into Cytosol, encoded by CROT.
- Hexanoyl Carnitine [peroxisome] <=> Hexanoyl Carnitine [cytosol]. Transport of Hexanoylcarnitine into Cytosol, encoded by SLC25A20.
- isopentenyl-pPP [cytosol] <=> isopentenyl-pPP [peroxisome]. HMR_3948, no gene assigned.
- isopentenyl-pPP [peroxisome] <=> isopentenyl-pPP [cytosol]. Isopentenyl Diphosphate Transport, Peroxisomal (EC 5.3.3.2), no gene assigned. PMID 11111079.
- formyl-CoA [cytosol] <=> formyl-CoA [peroxisome]. HMR_4945, no gene assigned.
- formyl-CoA [peroxisome] <=> formyl-CoA [cytosol]. Formyl Coenzyme A Transport (EC 3.1.3.46), no gene assigned.
- sn-glycerol-3-phosphate [cytosol] <=> sn-glycerol-3-phosphate [peroxisome]. HMR_5414, no gene assigned.
- sn-glycerol-3-phosphate [peroxisome] => sn-glycerol-3-phosphate [cytosol]. Glycerol Phopshate Exit into Cytosol, no gene assigned.
- D-aspartate [cytosol] <=> D-aspartate [peroxisome]. HMR_7640, no gene assigned.
- D-aspartate [peroxisome] <=> D-aspartate [cytosol]. D-Aspartate Transport, Peroxisomal, no gene assigned.
- acetaldehyde [cytosol] <=> acetaldehyde [peroxisome]. HMR_8359, no gene assigned.
- acetaldehyde [peroxisome] <=> acetaldehyde [cytosol]. Acetaldehyde Peroxisomal Diffusion, no gene assigned.
- D-ornithine [cytosol] <=> D-ornithine [peroxisome]. HMR 9179, no gene assigned.
- D-ornithine [peroxisome] + H+ [cytosol] <=> D-ornithine [cytosol] + H+ [peroxisome]. Transport of Ornithine, Peroxisomal, no gene assigned. PMID 12807890.
- palmitate [peroxisome] => palmitate [cytosol]. HMR_9678, no gene assigned.
- ATP [cytosol] + H2O [cytosol] + palmitate [cytosol] => ADP [cytosol] + H+ [cytosol] + palmitate [peroxisome] + Pi [cytosol]. ATP-Binding Cassette (ABC) Tcdb:3.A.1.203.3, encoded by ABCD1. PMID 18619829.
- Pristanoyl Coenzyme A [peroxisome] <=> Pristanoyl Coenzyme A [cytosol]. Transport of Pristanoyl Coenzyme A, Peroxisomal, no gene assigned.
- ATP [cytosol] + H2O [cytosol] + Pristanoyl Coenzyme A [cytosol] => ADP [cytosol] + H+ [cytosol] + Pi [cytosol] + Pristanoyl Coenzyme A [peroxisome]. Transport of Pristanoylcoa from Cytosol to Peroxisomes., encoded by ABCD3. PMID 11356164.

Genes: ACOX1, PEX11A, CYP8B1, SLC27A5, SLC27A2, HIF1A, ABCD1, SLC16A1, IDH3G, PDZD4, SLC6A8, PNCK, DUSP9, SSR4, SRPK3, BCAP31, PLXNB3, L1CAM, ENSG00000215151, SLC22A5, SLC25A17, TP250, SLC16A8, SLC16A6, SLC16A7, SLC16A3, SLC16A4, SLC16A5, SLC6A6, SLC36A1, SCP2, SLC25A1, ABCD3, SLC25A20, CROT, ABCD2